AGORA2 Klebsiella pneumoniae subsp rhinoscleris ATCC 13884, a genome-scale metabolic model of Klebsiella pneumoniae subsp rhinoscleris ATCC 13884: subsystems with one or two reactions
Reactions are grouped by the subsystem they have in other AGORA2 strains.

1. 10-deoxymethymycin,reduced ferredoxin:oxygen oxidoreductase (methymycin-forming)
   10-Deoxymethymycin + H+ + NADPH + O2 => H2O + Methymycin + NADP+  (cytoplasm)
   Genes: WP_004146057.1
2. 10-deoxymethymycin,reduced ferredoxin:oxygen oxidoreductase (neomethymycin-forming)
   10-Deoxymethymycin + H+ + NADPH + O2 => H2O + NADP+ + Neomethymycin  (cytoplasm)
   Genes: WP_004146057.1
Subsystem: Biosynthesis of 12-, 14- and 16-membered macrolides

1. Salicylate hydroxylase (EC 1.14.13.1)
   1-Hydroxy-2-naphthoate + 2 H+ + NADH + O2 => 1,2-Naphthalenediol + CO2 + H2O + NAD+  (cytoplasm)
   Genes: BN1223_RS16150
2. salicylate,NADH:oxygen oxidoreductase (1-hydroxylating, decarboxylating), EC 1.14.13.1
   H+ + NADH + O2 + Salicylic acid, o-Hydroxybenzoic acid => Catechol + CO2 + H2O + NAD+  (cytoplasm)
   Genes: BN1223_RS16150
Subsystem: Polycyclic aromatic hydrocarbon degradation

1. 2-Methylbenzaldehyde: NADP+ Oxidoreductase
   2-Methylbenzaldehyde + H2O + NADP+ <=> 2-Methylbenzoic acid + 2 H+ + NADPH  (cytoplasm)
   Genes: WP_004144749.1
Subsystem: Xylene degradation

1. 3-Hydroxypropionyl-CoA hydro-lyase
   3-hydroxypropanoyl-CoA(4-) <=> H2O + acryloyl-CoA(4-)  (cytoplasm)
   Genes: BN1223_RS05985 or BN1223_RS25375 or BN1223_RS20785 or WP_020947834.1
Subsystem: Carbon fixation pathways in prokaryotes

1. 2-Aminoadipate 6-semialdehyde, EC 1.2.1.31, 1.4.1.18
   L-allysine => H2O + H+ + 1-piperideine-6-carboxylate  (cytoplasm)
   Genes: BN1223_RS07465 or WP_004151778.1
Subsystem: Tropane, piperidine and pyridine alkaloid biosynthesis

1. 2-Aminobut-2-enoate aminohydrolase (spontaneous)
   2-Aminobut-2-enoate + H2O <=> 2-Oxobutanoate + Ammonium  (cytoplasm)
   Genes: WP_004141132.1 or BN1223_RS21575
Subsystem: Glycine, serine and threonine metabolism

1. Acyl-CoA:1-O-alk-1-enyl-glycero-3-phosphocholine 2-O-acyltransferase
   Acyl coenzyme A + 1-Alkenylglycerophosphocholine <=> Choline plasmalogen + CoA + H+  (cytoplasm)
   Genes: WP_004145249.1
Subsystem: Ether lipid metabolism

1. 4IV-alpha-N-acetyl-D-glucosaminyltransferase
   beta-D-Glucuronyl-1,3-D-galactosylproteoglycan + UDP-N-acetyl-alpha-D-glucosamine(2-) <=> alpha-N-Acetyl-D-glucosaminyl-(1->4)-beta-D-glucuronosyl-(1->3)- beta-D-galactosyl-(1->3)-beta-D-galactosyl-(1->4)-beta-D- xylos... <Preview truncated at 128 characters> + H+ + UDP  (cytoplasm)
   Genes: WP_002888566.1
2. B-galactosidase (Lactulose)
   H2O + Lactulose => D-Fructose + D-Galactose  (cytoplasm)
   Genes: 667127.3.1570_12.peg or 667127.3.4321_16.peg
Subsystem: Heparan sulfate degradation

1. biuret amidohydrolase
   Biuret + H2O <=> Allophanate + Ammonium  (cytoplasm)
   Genes: BN1223_RS13930 or WP_004145328.1 or WP_004145290.1 or BN1223_RS14100
2. Biuret amidohydrolase
   Biuret + H2O + H+ <=> CO2 + Ammonium + Urea  (cytoplasm)
   Genes: BN1223_RS13930 or WP_004145290.1 or WP_004145328.1 or BN1223_RS14100
Subsystem: Atrazine degradation

1. Benzamide diffusion extracellular to periplasm
   Benzamide [extracellular] <=> Benzamide [periplasm]
Subsystem: Transport, extracellular

1. (3S)-citryl-CoA oxaloacetate-lyase (acetyl-CoA-forming)
   (3S)-Citryl-CoA <=> Acetyl-CoA + H+ + Oxaloacetate  (cytoplasm)
   Genes: BN1223_RS05215 or WP_004140684.1
Subsystem: C5-branched dibasic acid metabolism

1. 2,3-Dimethylmalate pyruvate-lyase
   2,3-Dimethylmalate <=> Propionate + Pyruvate  (cytoplasm)
   Genes: WP_004140875.1
Subsystem: Nicotine degradation

1. (Gibberellin-9),2-oxoglutarate:oxygen oxidoreductase (3beta-hydroxylating)
   2-Oxoglutarate + Gibberellin A9 + O2 <=> CO2 + Gibberellin A4 + Succinate  (cytoplasm)
   Genes: WP_004144604.1
2. (Gibberellin-20),2-oxoglutarate:oxygen oxidoreductase (3beta-hydroxylating)
   2-Oxoglutarate + Gibberellin 20 + O2 => CO2 + Gibberellin 1 + Succinate  (cytoplasm)
   Genes: WP_004144604.1
Subsystem: Diterpenoid biosynthesis

1. glutamyl-tRNA reductase, EC 1.2.1.70
   L-Glutamyl-tRNA(Glu) + H+ + NADPH => L-Glutamate 1-semialdehyde + NADP+ + tRNA (Glu)  (cytoplasm)
   Genes: BN1223_RS20150 or WP_002910404.1
2. Glutamyl-tRNA synthetase, EC 6.1.1.17
   ATP + L-glutamate + tRNA (Glu) => AMP + L-Glutamyl-tRNA(Glu) + Diphosphate  (cytoplasm)
   Genes: BN1223_RS21065
Subsystem: tRNA Charging

1. Hg:NADP+ oxidoreductase
   Mercury + NADP+ <=> H+ + Hg2+ + NADPH  (cytoplasm)
   Genes: BN1223_RS09230
Subsystem: Inorganic ion metabolism

1. Beta-Galactosidase, EC 3.2.1.23
   gibberellin A1(1-) + H2O => GA2 + D-Galactose  (cytoplasm)
   Genes: BN1223_RS24665 or WP_004145806.1
Subsystem: Glycosphingolipid metabolism

1. Glutathione Peroxidase, EC 1.11.1.9
   5(S)-HPETE(1-) + 2 Reduced glutathione => 5(S)-HETE + Oxidized glutathione + H2O  (cytoplasm)
   Genes: BN1223_RS23325 or WP_020947658.1
Subsystem: Arachidonic acid metabolism

1. 24-Hydroxycholesterol 7Alpha-Hydroxylase, EC 1.14.13.99
   H+ + NADPH + O2 + (24S)-24-hydroxycholesterol => H2O + NADP+ + (24S)-7alpha,24-dihydroxycholesterol  (cytoplasm)
   Genes: WP_004145488.1
2. Alcohol Dehydrogenase Bile Acid Biosynthesis
   NAD+ + 5beta-cholestane-3alpha,7alpha,26-triol <=> H+ + NADH + 3alpha,7alpha-dihydroxy-5beta-cholestan-26-al  (cytoplasm)
   Genes: WP_004146128.1 or WP_032451603.1 or BN1223_RS13145 or BN1223_RS14830 or BN1223_RS15735 or WP_042931386.1 or BN1223_RS17060
Subsystem: Bile acid synthesis

1. isochorismatase, EC 3.3.2.1
   H2O + Isochorismate => 2,3-Dihydro-2,3-dihydroxybenzoate + Pyruvate  (cytoplasm)
   Genes: BN1223_RS08370 or WP_004144609.1
Subsystem: Biosynthesis of siderophore group nonribosomal peptides

1. [Protein]-L-serine epimerase
   Protein serine <=> [Protein]-D-serine  (cytoplasm)
   Genes: WP_032452100.1 or BN1223_RS24880
2. ATP:protein-L-histidine N(pi)-phosphotransferase
   ATP + Protein histidine => ADP + H+ + Protein N-pros-phosphohistidine  (cytoplasm)
   Genes: WP_002913195.1 or BN1223_RS20370 or BN1223_RS05805
Subsystem: Histone phosphorylation

1. cis-2-Methyl-5-isopropylhexa-2,5-dienal dehydrogenase
   cis-2-Methyl-5-isopropylhexa-2,5-dienal + H2O + NAD+ <=> cis-2-Methyl-5-isopropylhexa-2,5-dienoic acid + 2 H+ + NADH  (cytoplasm)
   Genes: BN1223_RS15180 or WP_002920570.1 or WP_002913227.1
2. trans-2-Methyl-5-isopropylhexa-2,5-dienal dehydrogenase
   H2O + NAD+ + trans-2-Methyl-5-isopropylhexa-2,5-dienal <=> 2 H+ + NADH + trans-2-Methyl-5-isopropylhexa-2,5-dienoic acid  (cytoplasm)
   Genes: WP_002920570.1 or WP_002913227.1 or BN1223_RS15180
Subsystem: Limonene and pinene degradation

1. Ornithine racemase
   Ornithine <=> D-ornithinium(1+)  (cytoplasm)
   Genes: BN1223_RS05985 or BN1223_RS25375
Subsystem: D-Arginine and D-ornithine metabolism

1. (Z)-phenylacetaldehyde-oxime hydro-lyase
   (Z)-Phenylacetaldehyde oxime <=> Benzyl cyanide + H2O  (cytoplasm)
   Genes: BN1223_RS20465 or WP_004872970.1 or BN1223_RS11905 or WP_004145504.1
Subsystem: Cyanoamino acid metabolism

1. phosphonoacetaldehyde hydrolase, EC 3.11.1.1
   H2O + Phosphonoacetaldehyde => Acetaldehyde + phosphate  (cytoplasm)
   Genes: WP_004145051.1 or BN1223_RS15525
Subsystem: Aminophosphonate metabolism

1. (R)-Pantetheine Amidohydrolase, EC 3.5.1.92
   H2O + pantetheine => cysteaminium + (R)-Pantothenate  (cytoplasm)
   Genes: BN1223_RS04535 or BN1223_RS03680 or WP_032410294.1 or WP_004140374.1
2. ATP:Pantothenate 4-Phosphotransferase, EC 2.7.1.33
   N-[(R)-pantothenoyl]-L-cysteinate + ATP <=> N-((R)-4-Phosphopantothenoyl)-L-cysteine + ADP + H+  (cytoplasm)
   Genes: BN1223_RS26795
Subsystem: CoA catabolism

1. Inorganic Diphosphatase, EC 3.6.1.1
   H2O + Diphosphate => H+ + 2 phosphate  (cytoplasm)
   Genes: BN1223_RS17055 or BN1223_RS12815 or WP_002916848.1
Subsystem: Oxidative phosphorylation

1. RE1944, EC 2.3.1.65
   ATP + Lipoate <=> lipoyl-AMP(1-) + Diphosphate  (cytoplasm)
   Genes: BN1223_RS18550 or BN1223_RS10065
Subsystem: Lipoate metabolism

1. RE3270C
   H2O + 1-phosphatidyl-1D-myo-inositol 3-phosphate(3-) <=> 1-phosphatidyl-1D-myo-inositol(1-) + phosphate  (cytoplasm)
   Genes: WP_004140335.1
Subsystem: Phosphatidylinositol phosphate metabolism

1. Sedoheptulose 1,7-bisphosphate 1-phosphohydrolase
   H2O + Sedoheptulose 1,7-bisphosphate => phosphate + Sedoheptulose 7-phosphate  (cytoplasm)
   Genes: BN1223_RS10175
Subsystem: Carbon fixation in photosynthetic organisms

1. S-Adenosyl-L-methionine:unsaturated-phospholipid methyltransferase
   S-Adenosyl-L-methionine + Phospholipid olefinic fatty acid <=> S-Adenosyl-L-homocysteine + H+ + Phospholipid methylene fatty acid  (cytoplasm)
   Genes: BN1223_RS25430
2. tetrahydropalmatine:oxygen oxidoreductase
   H+ + 2 O2 + Tetrahydropalmatine => 2 Hydrogen peroxide + Palmatine  (cytoplasm)
   Genes: WP_002898303.1
Subsystem: Isoquinoline alkaloid biosynthesis

1. Se-Adenosylselenohomocysteine Hydrolase, EC 3.3.1.1
   H2O + Se-Adenosylselenohomocysteine => Adenosine + Selenohomocysteine  (cytoplasm)
   Genes: BN1223_RS08370 or WP_004144609.1
2. Selenophosphate Synthase, EC 2.7.9.3
   ATP + H2O + Selenide => AMP + phosphate + Selenophosphate  (cytoplasm)
   Genes: BN1223_RS04630 or WP_002920552.1
Subsystem: Selenoamino acid metabolism